# Cardiolipin Biosynthesis CL(14:0/20:4(5Z,8Z,11Z,14Z)/22:0/22:1(13Z)) (SMP0096966, PW097989)

Organism: Drosophila melanogaster
Category: Metabolite Pathway / Metabolic

## Summary
Cardiolipin (CL) is an important component of the inner mitochondrial membrane where it constitutes about 20% of the total lipid composition. It is essential for the optimal function of numerous enzymes that are involved in mitochondrial energy metabolism (Wikipedia). Cardiolipin biosynthesis occurs mainly in the mitochondria, but there also exists an alternative synthesis route for CDP-diacylglycerol that takes place in the endoplasmic reticulum. This second route may supplement this pathway. All membrane-localized enzymes are coloured dark green in the image. First, dihydroxyacetone phosphate (or glycerone phosphate) from glycolysis is used by the cytosolic enzyme glycerol-3-phosphate dehydrogenase [NAD(+)] to synthesize sn-glycerol 3-phosphate. Second, the mitochondrial outer membrane enzyme glycerol-3-phosphate acyltransferase esterifies an acyl-group to the sn-1 position of sn-glycerol 3-phosphate to form 1-acyl-sn-glycerol 3-phosphate (lysophosphatidic acid or LPA). Third, the enzyme 1-acyl-sn-glycerol-3-phosphate acyltransferase converts LPA into phosphatidic acid (PA or 1,2-diacyl-sn-glycerol 3-phosphate) by esterifying an acyl-group to the sn-2 position of the glycerol backbone. PA is then transferred to the inner mitochondrial membrane to continue cardiolipin synthesis. Fourth, magnesium-dependent phosphatidate cytidylyltransferase catalyzes the conversion of PA into CDP-diacylglycerol. Fifth, CDP-diacylglycerol--glycerol-3-phosphate 3-phosphatidyltransferase synthesizes phosphatidylglycerophosphate (PGP). Sixth, phosphatidylglycerophosphatase and protein-tyrosine phosphatase dephosphorylates PGP to form phosphatidylglycerol (PG). Last, cardiolipin synthase catalyzes the synthesis of cardiolipin by transferring a phosphatidyl group from a second CDP-diacylglycerol to PG. It requires a divalent metal cation cofactor.

## Reactions
1. NADH + Dihydroxyacetone phosphate + Hydrogen Ion => NAD + Glycerol 3-phosphate; catalysed by Glycerol-3-phosphate dehydrogenase [NAD(+)], cytoplasmic (Gpdh)
2. Tetradecanoyl-CoA + Glycerol 3-phosphate => Coenzyme A + LPA(14:0/0:0); catalysed by BcDNA.GH07066 (mino)
3. Arachidonyl-CoA + LPA(14:0/0:0) => Coenzyme A + PA(14:0/20:4(5Z,8Z,11Z,14Z)); catalysed by 1-acyl-sn-glycerol-3-phosphate acyltransferase (Agpat1)
4. Transport: PA(14:0/20:4(5Z,8Z,11Z,14Z)) [Mitochondrial Outer Membrane] => PA(14:0/20:4(5Z,8Z,11Z,14Z)) [Mitochondrial Inner Membrane]
5. PA(14:0/20:4(5Z,8Z,11Z,14Z)) + Cytidine triphosphate => Pyrophosphate + CDP-DG(14:0/20:4(5Z,8Z,11Z,14Z)); catalysed by Phosphatidate cytidylyltransferase (CdsA-RA); EC 2.7.7.41
6. Glycerol 3-phosphate + CDP-DG(14:0/20:4(5Z,8Z,11Z,14Z)) => Cytidine monophosphate + PGP(14:0/20:4(5Z,8Z,11Z,14Z)); catalysed by CDP-diacylglycerol--glycerol-3-phosphate 3-phosphatidyltransferase (PL D); EC 2.7.8.5
7. Water + PGP(14:0/20:4(5Z,8Z,11Z,14Z)) => PG(14:0/20:4(5Z,8Z,11Z,14Z)) + Phosphate; catalysed by Phosphatidylglycerophosphatase and protein-tyrosine phosphatase 1 (PTPMT1)
8. PG(14:0/20:4(5Z,8Z,11Z,14Z)) + CDP-DG(22:0/22:1(13Z)) => Cytidine monophosphate + CL(14:0/20:4(5Z,8Z,11Z,14Z)/22:0/22:1(13Z)); catalysed by Probable cardiolipin synthase (CMP-forming) (CLS)

## Linked pathways
Glycolysis via Dihydroxyacetone phosphate

## Proteins
Phosphatidate cytidylyltransferase (CdsA-RA, B6IDT4); BcDNA.GH07066 (mino, Q9Y137); 1-acyl-sn-glycerol-3-phosphate acyltransferase (Agpat1, Q9VYJ4); Glycerol-3-phosphate dehydrogenase [NAD(+)], cytoplasmic (Gpdh, Q9VML0); CDP-diacylglycerol--glycerol-3-phosphate 3-phosphatidyltransferase (PL D, Q9VE36); Phosphatidylglycerophosphatase and protein-tyrosine phosphatase 1 (PTPMT1, Q9VCI6); Probable cardiolipin synthase (CMP-forming) (CLS, Q9VBN4)

## Metabolites
Arachidonyl-CoA; CDP-DG(14:0/20:4(5Z,8Z,11Z,14Z)); CDP-DG(22:0/22:1(13Z)); CL(14:0/20:4(5Z,8Z,11Z,14Z)/22:0/22:1(13Z)); Coenzyme A; Cytidine monophosphate; Cytidine triphosphate; Dihydroxyacetone phosphate; Glycerol 3-phosphate; Hydrogen Ion; LPA(14:0/0:0); NAD; NADH; PA(14:0/20:4(5Z,8Z,11Z,14Z)); PG(14:0/20:4(5Z,8Z,11Z,14Z)); PGP(14:0/20:4(5Z,8Z,11Z,14Z)); Phosphate; Pyrophosphate; Tetradecanoyl-CoA; Water

## References
PMID 21676256, PMID 22409430, PMID 21985965, PMID 10731132, PMID 12537568, PMID 12537572